Butanoate metabolism in [Butyricicoccus] pullicaecorum (metagenomic species pangenome msp_1070)
Subsystem of Gut microbiome atlas model msp_1070, a genome-scale metabolic model of [Butyricicoccus] pullicaecorum (metagenomic species pangenome msp_1070). It holds 8 reactions.
The model file names no subsystems; reactions are grouped by the subsystem or pathway that their identifiers have in BiGG, VMH, KEGG or MetaCyc, so a group may be only a fragment of its pathway.

reaction | equation | compartment | EC | gene rule | PMID
rxn00869: butyraldehyde:NAD+ oxidoreductase (CoA-acetylating) | NAD + CoA + Butanal => NADH + H+ + Butyryl-CoA | cytosol | 1.2.1.10, 1.2.1.57 | - | -
rxn00871: Butanoyl-CoA:orthophosphate butanoyltransferase | Phosphate + H+ + Butyryl-CoA <=> CoA + Butanoylphosphate | cytosol | 2.3.1.19 | - | -
rxn01236: ATP:butyrate 1-phosphotransferase | ADP + Butanoylphosphate => ATP + H+ + Butyrate | cytosol | 2.7.2.7 | - | -
rxn01201: 4-Hydroxybutanoate:NAD+ oxidoreductase | NADH + H+ + 4-Oxobutanoate => NAD + 4-Hydroxybutanoate | cytosol | 1.1.1.61 | - | -
rxn03641: acetyl-CoA: 4-hydroxybutanoate CoA transferase | Acetyl-CoA + 4-Hydroxybutanoate <=> Acetate + 4-Hydroxybutyryl-CoA | cytosol | 2.8.3.- | - | -
rxn03642: 4-hydroxybutyryl-CoA dehydratase | 4-Hydroxybutyryl-CoA <=> H2O + 3-Butenoyl-CoA | cytosol | 4.2.1.120 | - | -
rxn02171: Vinylacetyl-CoA delta3-delta2-isomerase | 3-Butenoyl-CoA <=> Crotonyl-CoA | cytosol | 5.3.3.3 | - | -
rxn01686: (S,S)-Butane-2,3-diol:NAD+ oxidoreductase | NADH + H+ + ACTN => NAD + (S,S)-2,3-Butanediol | cytosol | 1.1.1.76 | - | -